AGORA2 Bifidobacterium bifidum NCIMB 41171: Cell wall biosynthesis
Organism: Bifidobacterium bifidum NCIMB 41171
35 reactions and 18 genes.

reaction | equation | compartment | EC | gene rule | PMID
CDPGLYCGPT: CDP-glycerol polyglycerophosphate glycerophosphotransferase | N-Acetyl-beta-D-mannosaminyl-1,4-N-acetyl-D- glucosaminyldiphosphoundecaprenol + 45 CDPglycerol ⇌ 45 CMP + 45 H+ + Prenol-45n teichoic acid | cytosol | - | - | -
ALAPGPL: D-alanine-polyphosphoribitol ligase | 45 D-alanine + 45 ATP + Prenol-45n teichoic acid → 45 AMP + 45 H2O + 45 Diphosphate + Prenol-45n teichoic acid-alanine substituted | cytosol | - | - | -
TECAAE: Teichoic acid D-alanine substituted export | Peptidoglycan polymer (n-1 subunits) + Prenol-45n teichoic acid-alanine substituted ⇌ glycerol teichoic acid (n=45), linked, D-ala substituted + Undecaprenyl phosphate | cytosol | - | 398513.5.peg.141 and 398513.5.peg.142 | -
ACGAMT: UDP-N-acetylglucosamine:undecaprenylphosphate N-acetylglucosamine -1-phosphate transferase | UDP-N-acetyl-alpha-D-glucosamine(2-) + Undecaprenyl phosphate → UMP + Undecaprenyl diphospho N-acetyl-glucosamine | cytosol | 2.7.8.33 | 398513.5.peg.1669 | -
TECA4S: Minor teichoic acid synthesis (n=30) | H2O + 30 UDP-N-acetyl-D-galactosamine(2-) + 30 UDPglucose ⇌ minor teichoic acid (acetylgalactosamine glucose phosphate, n=30) + 30 UDP + 30 UMP | cytosol | - | - | -
PAPPT2: phospho-N-acetylmuramoyl-pentapeptide-transferase (gamma-glutamate) | UDP-N-acetylmuramoyl-L-alanyl-gamma-D-glutamyl-L-lysyl-D-alanyl-D-alanine + Undecaprenyl phosphate → Undecaprenyl-diphospho-N-acetylmuramoyl-L-alanyl-gamma-D-glutamyl-L-lysyl-D-alanyl-D-alanine + UMP | cytosol | 2.7.8.13 | 398513.5.peg.1214 | -
UAGPT2: UDP-N-acetylglucosamine-N-acetylmuramyl-(pentapeptide)pyrophosphoryl-undecaprenol N-acetylglucosamine transferase | Undecaprenyl-diphospho-N-acetylmuramoyl-L-alanyl-gamma-D-glutamyl-L-lysyl-D-alanyl-D-alanine + UDP-N-acetyl-alpha-D-glucosamine(2-) → H+ + Undecaprenyl-diphospho-N-acetylmuramoyl-(N-acetylglucosamine)-L-alanyl-gamma-D-glutamyl-L-lysyl-D-alanyl-D-alanine + UDP | cytosol | 2.4.1.227 | 398513.5.peg.1217 | -
GLNSP2: glutamine synthetase (uaaGgla) | ATP + Ammonium + Undecaprenyl-diphospho-N-acetylmuramoyl-(N-acetylglucosamine)-L-alanyl-gamma-D-glutamyl-L-lysyl-D-alanyl-D-alanine → ADP + H+ + phosphate + Undecaprenyl-diphospho-N-acetylmuramoyl-(N-acetylglucosamine)-L-alanyl-D-isoglutaminyl-L-lysyl-D-alanyl-D-alanine | cytosol | 6.3.1.2 | 398513.5.peg.1191 or 398513.5.peg.125 | -
PAPPT3: phospho-N-acetylmuramoyl-pentapeptide-transferase (meso-2,6-diaminopimelate) | Undecaprenyl phosphate + UDP-N-acetylmuramoyl-L-alanyl-D-glutamyl-meso-2,6-diaminopimeloyl-D-alanyl-D-alanine → Undecaprenyl-diphospho-N-acetylmuramoyl-L-alanyl-D-glutamyl-meso-2,6-diaminopimeloyl-D-alanyl-D-alanine + UMP | cytosol | 2.7.8.13 | 398513.5.peg.1214 | -
UAGPT3: UDP-N-acetylglucosamine-N-acetylmuramyl-(pentapeptide)pyrophosphoryl-undecaprenol N-acetylglucosamine transferase | UDP-N-acetyl-alpha-D-glucosamine(2-) + Undecaprenyl-diphospho-N-acetylmuramoyl-L-alanyl-D-glutamyl-meso-2,6-diaminopimeloyl-D-alanyl-D-alanine → H+ + Undecaprenyl-diphospho-N-acetylmuramoyl-(N-acetylglucosamine)-L-ala-D-glu-meso-2,6-diaminopimeloyl-D-ala-D-ala + UDP | cytosol | 2.4.1.227 | 398513.5.peg.1217 | -
GLNSP3: glutamine synthetase (uaagmda) | ATP + Ammonium + Undecaprenyl-diphospho-N-acetylmuramoyl-(N-acetylglucosamine)-L-ala-D-glu-meso-2,6-diaminopimeloyl-D-ala-D-ala → ADP + H+ + phosphate + Undecaprenyl-diphospho-N-acetylmuramoyl-(N-acetylglucosamine)-L-alanyl-D-glutaminyl-meso-2,6-diaminopimeloyl-D-alanyl-D-alanine | cytosol | 6.3.1.2 | 398513.5.peg.1191 or 398513.5.peg.125 | -
PEPGLY: Peptidoglycan subunit synthesis | Peptidoglycan polymer (n-1 subunits) + H+ + Undecaprenyl-diphospho-N-acetylmuramoyl-(N-acetylglucosamine)-L-ala-D-glu-meso-2,6-diaminopimeloyl-D-ala-D-ala → Peptidoglycan polymer (n subunits) + CO2 + Undecaprenyl diphosphate | cytosol | - | 398513.5.peg.1061 or 398513.5.peg.1334 | -
UDCPDP: undecaprenyl-diphosphatase | H2O + Undecaprenyl diphosphate → H+ + phosphate + Undecaprenyl phosphate | cytosol | 3.6.1.27 | 398513.5.peg.447 | -
TECAGE: Teichoic acid glucose substituted export | Peptidoglycan polymer (n-1 subunits) + Prenol-45n teichoic acid-glucose substituted ⇌ glycerol teichoic acid (n=45), linked, glucose substituted + Undecaprenyl phosphate | cytosol | - | 398513.5.peg.141 and 398513.5.peg.142 | -
TECAUE: Teichoic acid unsubstituted export | Peptidoglycan polymer (n-1 subunits) + Prenol-45n teichoic acid ⇌ glycerol teichoic acid (n=45), linked, unsubstituted + Undecaprenyl phosphate | cytosol | - | 398513.5.peg.141 and 398513.5.peg.142 | -
PGPGT: Polyglycerol-phosphate alpha-glucosyltransferase | Prenol-45n teichoic acid + 45 UDPglucose ⇌ 45 H+ + Prenol-45n teichoic acid-glucose substituted + 45 UDP | cytosol | - | - | -
G1PACT: glucosamine-1-phosphate N-acetyltransferase | Acetyl-CoA + D-Glucosamine 1-phosphate → N-Acetyl-D-glucosamine 1-phosphate + CoA + H+ | cytosol | 2.3.1.157 | 398513.5.549_5_4.peg | -
GLNSP1: glutamine synthetase (uaaAgld) | ATP + Ammonium + Undecaprenyl-diphospho-N-acetylmuramoyl-(N-acetylglucosamine)-L-alanyl-D-glutamyl-L-lysyl-D-alanyl-D-alanine → ADP + H+ + phosphate + Undecaprenyl-diphospho-N-acetylmuramoyl-(N-acetylglucosamine)-L-alanyl-D-glutaminyl-L-lysyl-D-alanyl-D-alanine | cytosol | 6.3.1.2 | 398513.5.peg.1191 or 398513.5.peg.125 | -
PGAMT: phosphoglucosamine mutase | D-Glucosamine 1-phosphate ⇌ D-Glucosamine 6-phosphate | cytosol | 5.4.2.10 | 398513.5.1102_3.peg | -
TDPDRE: DTDP-4-Dehydrorhamnose 3, 5-Epimerase | dTDP-4-dehydro-6-deoxy-alpha-D-glucose(2-) → dTDP-4-dehydro-6-deoxy-L-mannose(2-) | cytosol | 5.1.3.13 | 398513.5.peg.1801 | -
TECA5S140: myristoyl-lipoteichoic acid synthesis (n=24), linked, N-acetylglucosamine substituted | Myristoyllipoteichoic acid (n=24), linked, unsubstituted + 24 UDP-N-acetyl-alpha-D-glucosamine(2-) ⇌ 24 H+ + Myristoyllipoteichoic acid (n=24), linked, N-acetyl-D-glucosamine + 24 UDP | cytosol | 2.7.8.- | 398513.5.peg.1669 | -
TECA5S160: palmitoyl-lipoteichoic acid synthesis (n=24), linked, N-acetylglucosamine substituted | Palmitoyllipoteichoic acid (n=24), linked, unsubstituted + 24 UDP-N-acetyl-alpha-D-glucosamine(2-) ⇌ 24 H+ + Palmitoyllipoteichoic acid (n=24), linked, N-acetyl-D-glucosamine + 24 UDP | cytosol | 2.7.8.- | 398513.5.peg.1669 | -
TECA5S180: stearoyl-lipoteichoic acid synthesis (n=24), linked, N-acetylglucosamine substituted | Stearoyllipoteichoic acid (n=24), linked, unsubstituted + 24 UDP-N-acetyl-alpha-D-glucosamine(2-) ⇌ 24 H+ + Stearoyllipoteichoic acid (n=24), linked, N-acetyl-D-glucosamine + 24 UDP | cytosol | 2.7.8.- | 398513.5.peg.1669 | -
TECA5SAI15: anteisopentadecanoyl-lipoteichoic acid synthesis (n=24), linked, N-acetylglucosamine substituted | Anteisopentadecanoyllipoteichoic acid (n=24), linked, unsubstituted + 24 UDP-N-acetyl-alpha-D-glucosamine(2-) ⇌ Anteisopentadecanoyllipoteichoic acid (n=24), linked, N-acetyl-D-glucosamine + 24 H+ + 24 UDP | cytosol | 2.7.8.- | 398513.5.peg.1669 | -
TECA5SAI17: anteisoheptadecanoyl-lipoteichoic acid synthesis (n=24), linked, N-acetylglucosamine substituted | Anteisoheptadecanoyllipoteichoic acid (n=24), linked, unsubstituted + 24 UDP-N-acetyl-alpha-D-glucosamine(2-) ⇌ Anteisoheptadecanoyllipoteichoic acid (n=24), linked, N-acetyl-D-glucosamine + 24 H+ + 24 UDP | cytosol | 2.7.8.- | 398513.5.peg.1669 | -
TECA5SI14: isotetradecanoyl-lipoteichoic acid synthesis (n=24), linked, N-acetylglucosamine substituted | Isotetradecanoyllipoteichoic acid (n=24), linked, unsubstituted + 24 UDP-N-acetyl-alpha-D-glucosamine(2-) ⇌ 24 H+ + Isotetradecanoyllipoteichoic acid (n=24), linked, N-acetyl-D-glucosamine + 24 UDP | cytosol | 2.7.8.- | 398513.5.peg.1669 | -
TECA5SI15: isopentadecanoyl-lipoteichoic acid synthesis (n=24), linked, N-acetylglucosamine substituted | Isopentadecanoyllipoteichoic acid (n=24), linked, unsubstituted + 24 UDP-N-acetyl-alpha-D-glucosamine(2-) ⇌ 24 H+ + Isopentadecanoyllipoteichoic acid (n=24), linked, N-acetyl-D-glucosamine + 24 UDP | cytosol | 2.7.8.- | 398513.5.peg.1669 | -
TECA5SI16: isohexadecanoyl-lipoteichoic acid synthesis (n=24), linked, N-acetylglucosamine substituted | Isohexadecanoyllipoteichoic acid (n=24), linked, unsubstituted + 24 UDP-N-acetyl-alpha-D-glucosamine(2-) ⇌ 24 H+ + Isohexadecanoyllipoteichoic acid (n=24), linked, N-acetyl-D-glucosamine + 24 UDP | cytosol | 2.7.8.- | 398513.5.peg.1669 | -
TECA5SI17: isoheptadecanoyl-lipoteichoic acid synthesis (n=24), linked, N-acetylglucosamine substituted | Isoheptadecanoyllipoteichoic acid (n=24), linked, unsubstituted + 24 UDP-N-acetyl-alpha-D-glucosamine(2-) ⇌ 24 H+ + Isoheptadecanoyllipoteichoic acid (n=24), linked, N-acetyl-D-glucosamine + 24 UDP | cytosol | 2.7.8.- | 398513.5.peg.1669 | -
UAPGR: UDP-N-acetylenolpyruvoylglucosamine reductase | H+ + NADPH + UDP-N-acetyl-3-O-(1-carboxyvinyl)-D-glucosamine → NADP+ + UDP-N-acetylmuramate | cytosol | 1.1.1.158 | 398513.5.peg.1495 | -
UAMAS: UDP-N-acetylmuramoyl-L-alanine synthetase | L-alanine + ATP + UDP-N-acetylmuramate → ADP + H+ + phosphate + UDP-N-acetylmuramoyl-L-alanine | cytosol | 6.3.2.8 | 398513.5.peg.1218 | -
UAMAGS: UDP-N-acetylmuramoyl-L-alanyl-D-glutamate synthetase | ATP + D-Glutamate + UDP-N-acetylmuramoyl-L-alanine → ADP + H+ + phosphate + UDP-N-acetylmuramoyl-L-alanyl-D-glutamate | cytosol | 6.3.2.9 | 398513.5.peg.1215 | -
UAAGDS: UDP-N-acetylmuramoyl-L-alanyl-D-glutamyl-meso-2,6-diaminopimelate synthetase | meso-2,6-Diaminoheptanedioate + ATP + UDP-N-acetylmuramoyl-L-alanyl-D-glutamate → ADP + H+ + phosphate + UDP-N-acetylmuramoyl-L-alanyl-D-gamma-glutamyl-meso-2,6-diaminopimelate | cytosol | 6.3.2.13 | 398513.5.peg.1212 | -
UGMDDS: UDP-N-acetylmuramoyl-L-alanyl-D-glutamyl-meso-2,6-diaminopimeloyl-D-alanyl-D-alanine synthetase | D-Alanyl-D-alanine + ATP + UDP-N-acetylmuramoyl-L-alanyl-D-gamma-glutamyl-meso-2,6-diaminopimelate → ADP + H+ + phosphate + UDP-N-acetylmuramoyl-L-alanyl-D-glutamyl-meso-2,6-diaminopimeloyl-D-alanyl-D-alanine | cytosol | 6.3.2.15 | 398513.5.peg.1213 | -
UDCPDPS: Undecaprenyl diphosphate synthase | Farnesyl diphosphate + 8 Isopentenyl diphosphate → 8 Diphosphate + Undecaprenyl diphosphate | cytosol | 2.5.1.31 | - | -